Amino sugar and nucleotide sugar metabolism in Vibrio vulnificus (strain CMCP6)
Subsystem of Path2Models BMID000000141379, a genome-scale metabolic model of Vibrio vulnificus (strain CMCP6). It holds 42 reactions and 80 genes.
The model assigns no subsystems; reactions are grouped by the KEGG pathway of their KEGG reaction, so a group may be only a fragment of its pathway. Arrows are two-way because the pipeline did not curate directions.

- alpha-D-mannose 1-phosphate(2-) <=> D-mannopyranose 6-phosphate(2-) in the intracellular. D-mannose 6-phosphate 1,6-phosphomutase (EC 5.4.2.8), encoded by VV2_0569 or MetaCyc_GIYM_1494_MONOMER.
- beta-D-fructofuranose 6-phosphate(2-) <=> D-mannopyranose 6-phosphate(2-) in the intracellular. D-mannose-6-phosphate aldose-ketose-isomerase (EC 5.3.1.8), encoded by VV2_0515 or VV2_1348 or MetaCyc_GIYM_3366_MONOMER or MetaCyc_GIYM_4137_MONOMER.
- UDP-D-glucose(2-) <=> UDP-alpha-D-galactose in the intracellular. UDP-glucose 4-epimerase (EC 5.1.3.2), encoded by VV1_1342 or VV1_1770 or VV2_1095 or MetaCyc_GIYM_3900_MONOMER or MetaCyc_GIYM_721_MONOMER or MetaCyc_GIYM_1202_MONOMER or MetaCyc_GIYM_1563_MONOMER or MetaCyc_GIYM_1633_MONOMER.
- alpha-D-galactose 1-phosphate(2-) + UDP-D-glucose(2-) <=> alpha-D-glucose 1-phosphate(2-) + UDP-alpha-D-galactose in the intracellular. UDP-glucose:alpha-D-galactose-1-phosphate uridylyltransferase (EC 2.7.7.12), encoded by VV1_1771 or VV2_1094 or MetaCyc_GIYM_1564_MONOMER.
- alpha-D-glucose 6-phosphate(2-) <=> alpha-D-glucose 1-phosphate(2-) in the intracellular. alpha-D-Glucose 1-phosphate 1,6-phosphomutase (EC 5.4.2.10, 5.4.2.2, 5.4.2.5, 5.4.2.6, 5.4.2.8), encoded by VV1_0169 or MetaCyc_GIYM_159_MONOMER.
- H(+) + diphosphate(3-) + UDP-D-glucose(2-) <=> H(+) + UTP (3-) + alpha-D-glucose 1-phosphate(2-) in the intracellular. UTP:alpha-D-glucose-1-phosphate uridylyltransferase (EC 2.7.7.9), encoded by VV1_1428 or MetaCyc_GIYM_1269_MONOMER.
- H(+) + ATP + alpha-D-glucose 1-phosphate(2-) <=> diphosphate(3-) + ADP-D-glucose in the intracellular. ATP:alpha-D-glucose-1-phosphate adenylyltransferase (EC 2.7.7.27), encoded by VV1_2131 or VV2_0214 or MetaCyc_GIYM_3096_MONOMER or MetaCyc_GIYM_1894_MONOMER.
- H(+) + diphosphate(3-) + UDP-N-acetyl-alpha-D-glucosamine(2-) <=> H(+) + UTP (3-) + N-acetyl-alpha-D-glucosamine 1-phosphate(2-) in the intracellular. UTP:N-acetyl-alpha-D-glucosamine-1-phosphate uridylyltransferase (EC 2.7.7.23), encoded by VV1_1023 or MetaCyc_GIYM_937_MONOMER.
- H(+) + CoA + N-acetyl-alpha-D-glucosamine 1-phosphate(2-) <=> acetyl-CoA(4-) + alpha-D-glucosamine 1-phosphate(1-) in the intracellular. Acetyl-CoA:D-glucosamine-1-phosphate N-acetyltransferase (EC 2.3.1.157), encoded by VV1_1023 or MetaCyc_GIYM_937_MONOMER.
- H(+) + CoA + N-acetyl-D-glucosamine 6-phosphate <=> acetyl-CoA(4-) + 2-ammonio-2-deoxy-D-glucopyranose 6-phosphate(1-) in the intracellular. acetyl-CoA:D-glucosamine-6-phosphate N-acetyltransferase (EC 2.3.1.4), encoded by VV1_0180 or VV2_0736.
- L-glutamine zwitterion + beta-D-fructofuranose 6-phosphate(2-) <=> 2-ammonio-2-deoxy-D-glucopyranose 6-phosphate(1-) + L-glutamate in the intracellular. L-glutamine:D-fructose-6-phosphate isomerase (deaminating) (EC 2.6.1.16), encoded by VV1_0641 or VV1_2599 or VV2_1200 or MetaCyc_GIYM_595_MONOMER.
- H2O + 2-ammonio-2-deoxy-D-glucopyranose 6-phosphate(1-) <=> NH4(+) + beta-D-fructofuranose 6-phosphate(2-) in the intracellular. D-glucosamine-6-phosphate aminohydrolase (ketol isomerizing) (EC 3.5.99.6), encoded by VV2_1200 or VV1_2599 or VV1_0641 or MetaCyc_GIYM_3999_MONOMER.
- beta-D-fructofuranose 6-phosphate(2-) <=> alpha-D-glucose 6-phosphate(2-) in the intracellular. alpha-D-Glucose 6-phosphate ketol-isomerase (EC 5.3.1.9), encoded by VV1_1396 or MetaCyc_GIYM_1252_MONOMER.
- 2 H(+) + alpha-D-glucose 6-phosphate(2-) + Protein histidine <=> D-glucopyranose + Protein N(pi)-phospho-L-histidine in the intracellular. Protein-N(pai)-phosphohistidine:sugar N(pai)-phosphotransferase (EC 2.7.1.69), encoded by VV1_0212 or VV1_2999.
- 2 H(+) + N-acetyl-beta-muramate 6-phosphate + Protein histidine <=> N-acetylmuramate + Protein N(pi)-phospho-L-histidine in the intracellular. Protein-N(pai)-phosphohistidine:sugar N(pai)-phosphotransferase (EC 2.7.1.69), encoded by VV1_0212 or VV2_1142.
- 2 H(+) + N-acetyl-D-glucosamine 6-phosphate + Protein histidine <=> N-acetyl-D-glucosamine + Protein N(pi)-phospho-L-histidine in the intracellular. Protein-N(pai)-phosphohistidine:sugar N(pai)-phosphotransferase (EC 2.7.1.69), encoded by VV1_0179.
- H(+) + N-acetyl-D-glucosamine 6-phosphate + ADP <=> N-acetyl-D-glucosamine + ATP in the intracellular. D-Mannitol:NAD+ 2-oxidoreductase (EC 2.7.1.59), encoded by VV1_2570.
- N,N'-diacetylchitobiose + H2O <=> 2 N-acetyl-D-glucosamine in the intracellular. chitobiose N-acetylglucosaminohydrolase (EC 3.2.1.52), encoded by VV1_0241 or VV1_0496 or VV1_1666 or VV2_0591 or MetaCyc_GIYM_3437_MONOMER or MetaCyc_GIYM_229_MONOMER or MetaCyc_GIYM_458_MONOMER or MetaCyc_GIYM_1468_MONOMER.
- H2O + chitin <=> N-acetyl-D-glucosamine + chitin in the intracellular. D-Mannitol:NAD+ 2-oxidoreductase (EC 3.2.1.14), encoded by VV1_1833 or VV2_0213 or VV2_1217.
- H2O + chitin <=> N-acetyl-D-glucosaminide + chitin in the intracellular. [1,4-(N-Acetyl-beta-D-glucosaminyl)]n glycanohydrolase (EC 3.2.1.14), encoded by VV1_1833 or VV2_0213 or VV2_1217.
- H2O + N-acetyl-D-glucosamine 6-phosphate <=> acetate + 2-ammonio-2-deoxy-D-glucopyranose 6-phosphate(1-) in the intracellular. N-Acetyl-D-glucosamine-6-phosphate amidohydrolase (EC 3.5.1.25), encoded by VV1_0180 or VV2_0736 or MetaCyc_GIYM_3568_MONOMER or MetaCyc_GIYM_3825_MONOMER or MetaCyc_GIYM_168_MONOMER.
- alpha-D-glucosamine 1-phosphate(1-) <=> 2-ammonio-2-deoxy-D-glucopyranose 6-phosphate(1-) in the intracellular. D-Glucosamine 1-phosphate 1,6-phosphomutase (EC 5.4.2.10, 5.4.2.2), encoded by VV1_1692 or MetaCyc_GIYM_1494_MONOMER.
- H(+) + 2-ammonio-2-deoxy-D-glucopyranose 6-phosphate(1-) + ADP <=> ATP + 2-ammonio-2-deoxy-D-glucopyranose in the intracellular. ATP:D-glucosamine 6-phosphotransferase (EC 2.7.1.1, 2.7.1.59, 2.7.1.8), encoded by MetaCyc_GIYM_1469_MONOMER.
- N-acetyl-D-glucosamine 6-phosphate <=> N-acetyl-alpha-D-glucosamine 1-phosphate(2-) in the intracellular. N-Acetyl-D-glucosamine 1-phosphate 1,6-phosphomutase (EC 5.4.2.3), encoded by MetaCyc_GIYM_1466_MONOMER.
- H(+) + diphosphate(3-) + UDP-alpha-D-galactose <=> H(+) + UTP (3-) + alpha-D-galactose 1-phosphate(2-) in the intracellular. UTP:alpha-D-galactose-1-phosphate uridylyltransferase (EC 2.7.7.10), encoded by VV1_1771 or VV2_1094 or MetaCyc_GIYM_3899_MONOMER or MetaCyc_GIYM_1564_MONOMER.
- H(+) + alpha-D-galactose 1-phosphate(2-) + ADP <=> ATP + D-galactopyranose in the intracellular. ATP:D-galactose 1-phosphotransferase (EC 2.7.1.6), encoded by VV1_1772.
- H(+) + diphosphate(3-) + CMP-N-acetyl-beta-neuraminate <=> N-acetylneuraminate + CTP(3-) in the intracellular. CTP:N-acetylneuraminate cytidylyltransferase (EC 2.7.7.43), encoded by VV1_0803.
- H2O + N-acetyl-alpha-D-mannosamine + phosphoenolpyruvate <=> N-acetylneuraminate + phosphate in the intracellular. phosphoenolpyruvate:N-acetyl-D-mannosamine C-(1-carboxyvinyl)transferase (phosphate-hydrolysing, 2-carboxy-2-oxoethyl-forming) (EC 2.5.1.56, 4.1.3.19), encoded by VV1_0808.
- pyruvate + N-acetyl-alpha-D-mannosamine <=> N-acetylneuraminate in the intracellular. D-Mannitol:NAD+ 2-oxidoreductase (EC 4.1.3.3), encoded by VV2_0730.
- H(+) + diphosphate(3-) + CMP-N-glycoloyl-beta-neuraminate(2-) <=> N-glycoloylneuraminate + CTP(3-) in the intracellular. CTP:N-glycoloylneuraminate cytidylyltransferase (EC 2.7.7.43), encoded by VV1_0803.
- H(+) + GTP + alpha-D-mannose 1-phosphate(2-) <=> diphosphate(3-) + GDP-alpha-D-mannose in the intracellular. GTP:alpha-D-mannose-1-phosphate guanylyltransferase (EC 2.7.7.13), no gene assigned.
- H2O + UDP-N-acetyl-alpha-D-glucosamine(2-) <=> H(+) + UDP + N-acetyl-alpha-D-mannosamine in the intracellular. UDP-N-acetyl-D-glucosamine 2-epimerase (EC 3.2.1.-, 3.2.1.183, 5.1.3.14), encoded by VV1_0780 or VV1_0807 or MetaCyc_GIYM_730_MONOMER or MetaCyc_GIYM_757_MONOMER.
- H(+) + N-acetyl-D-mannosamine-6-phosphate + ADP <=> ATP + N-acetyl-alpha-D-mannosamine in the intracellular. ATP:N-acyl-D-mannosamine 6-phosphotransferase (EC 2.7.1.59, 2.7.1.60), encoded by VV2_0735 or MetaCyc_GIYM_3567_MONOMER.
- UDP-N-acetyl-alpha-D-glucosamine(2-) <=> UDP-N-acetyl-alpha-D-mannosamine in the intracellular. UDP-N-acetyl-D-glucosamine 2-epimerase (EC 5.1.3.14), encoded by VV1_0780 or VV1_0807 or MetaCyc_GIYM_730_MONOMER or MetaCyc_GIYM_757_MONOMER.
- H2O + 2 NAD(+) + UDP-N-acetyl-alpha-D-mannosamine <=> 3 H(+) + 2 NADH(2-) + UDP-N-acetyl-alpha-D-mannosaminouronate in the intracellular. UDP-N-acetyl-D-mannosamine:NAD+ 1-oxidoreductase (EC 1.1.1.336), encoded by VV1_0779.
- H2O + UDP-D-glucose(2-) + 2 NAD(+) <=> 3 H(+) + 2 NADH(2-) + UDP-alpha-D-glucuronate(3-) in the intracellular. UDP-glucose:NAD+ 6-oxidoreductase (EC 1.1.1.22), encoded by VV1_0774 or MetaCyc_GIYM_718_MONOMER.
- H(+) + NADH(2-) + UDP-N-acetyl-3-O-(1-carboxylatovinyl)-alpha-D-glucosamine <=> UDP-N-acetyl-alpha-D-muramate + NAD(+) in the intracellular. UDP-N-acetylmuramate:NADP+ oxidoreductase (EC 1.1.1.158), encoded by VV1_1197.
- H(+) + UDP-N-acetyl-3-O-(1-carboxylatovinyl)-alpha-D-glucosamine + NADPH <=> NADP(+) + UDP-N-acetyl-alpha-D-muramate in the intracellular. UDP-N-acetylmuramate:NADP+ oxidoreductase (EC 1.1.1.158), encoded by VV1_1197 or MetaCyc_GIYM_1071_MONOMER.
- UDP-N-acetyl-alpha-D-glucosamine(2-) + phosphoenolpyruvate <=> UDP-N-acetyl-3-O-(1-carboxylatovinyl)-alpha-D-glucosamine + phosphate in the intracellular. Phosphoenolpyruvate:UDP-N-acetyl-D-glucosamine 1-carboxyvinyl-transferase (EC 2.5.1.7), encoded by VV1_0679 or MetaCyc_GIYM_632_MONOMER.
- N-acetyl-D-glucosamine 6-phosphate <=> N-acetyl-D-mannosamine-6-phosphate in the intracellular. N-Acetyl-D-glucosamine 6-phosphate 2-epimerase (EC 5.1.3.9), encoded by VV2_0734 or MetaCyc_GIYM_3566_MONOMER.
- N-acetyl-D-mannosamine-6-phosphate + H2O + phosphoenolpyruvate <=> N-acetylneuraminate-9-phosphate + phosphate in the intracellular. phosphoenolpyruvate:N-acetyl-D-mannosamine-6-phosphate C-(1-carboxyvinyl)transferase (phosphate-hydrolysing, 2-carboxy-2-oxoethyl-forming) (EC 2.5.1.56, 2.5.1.57), encoded by VV1_0808.
- (R)-lactate + N-acetyl-D-glucosamine 6-phosphate <=> N-acetyl-beta-muramate 6-phosphate + H2O in the intracellular. N-acetylmuramate 6-phosphate hydro-lyase (N-acetyl-D-glucosamine 6-phosphate forming) (EC 4.2.1.126), encoded by VV2_1141 or MetaCyc_GIYM_3943_MONOMER.

Genes: VV1_0212, VV1_2999, VV1_1396, MetaCyc_GIYM_1252_MONOMER, VV1_0169, MetaCyc_GIYM_159_MONOMER, VV1_1428, MetaCyc_GIYM_1269_MONOMER, VV1_0774, MetaCyc_GIYM_718_MONOMER, VV2_0515, VV2_1348, MetaCyc_GIYM_3366_MONOMER, MetaCyc_GIYM_4137_MONOMER, VV2_0569, MetaCyc_GIYM_1494_MONOMER, VV1_1342, VV1_1770, VV2_1095, MetaCyc_GIYM_3900_MONOMER, MetaCyc_GIYM_721_MONOMER, MetaCyc_GIYM_1202_MONOMER, MetaCyc_GIYM_1563_MONOMER, MetaCyc_GIYM_1633_MONOMER, VV1_1771, VV2_1094, MetaCyc_GIYM_1564_MONOMER, VV1_1772, VV1_0641, VV1_2599, VV2_1200, MetaCyc_GIYM_595_MONOMER, VV1_2131, VV2_0214, MetaCyc_GIYM_3096_MONOMER, MetaCyc_GIYM_1894_MONOMER, VV1_2570, VV1_1023, MetaCyc_GIYM_937_MONOMER, VV1_0780, VV1_0807, MetaCyc_GIYM_730_MONOMER, MetaCyc_GIYM_757_MONOMER, VV2_0735, MetaCyc_GIYM_3567_MONOMER, VV1_0803, MetaCyc_GIYM_3999_MONOMER, VV1_0180, VV2_0736, MetaCyc_GIYM_3568_MONOMER, MetaCyc_GIYM_3825_MONOMER, MetaCyc_GIYM_168_MONOMER, VV1_1692, VV1_0779, VV1_0679, MetaCyc_GIYM_632_MONOMER, VV1_1197, MetaCyc_GIYM_1071_MONOMER, VV1_0808, VV2_0734, MetaCyc_GIYM_3566_MONOMER, VV2_1142, VV2_1141, MetaCyc_GIYM_3943_MONOMER, VV1_0241, VV1_0496, VV1_1666, VV2_0591, MetaCyc_GIYM_3437_MONOMER, MetaCyc_GIYM_229_MONOMER, MetaCyc_GIYM_458_MONOMER, MetaCyc_GIYM_1468_MONOMER, VV1_1833, VV2_0213, VV2_1217, VV2_0730, VV1_0179, MetaCyc_GIYM_3899_MONOMER, MetaCyc_GIYM_1469_MONOMER, MetaCyc_GIYM_1466_MONOMER